AGORA2 Clostridium butyricum E4 str BoNT E BL5262: Pentose phosphate pathway
Organism: Clostridium butyricum E4 str BoNT E BL5262
16 reactions and 30 genes.

1. Deoxyribokinase (DRBK), EC 2.7.1.15
   ATP + 2-deoxy-D-ribose => 2-deoxy-D-ribose 5-phosphate(2-) + ADP + proton  (cytosol)
   Genes: g.2662.peg.2194

2. 2-Deoxy-D-ribose-5-phosphate acetaldehyde-lyase (DRPAr), EC 4.1.2.4
   2-deoxy-D-ribose 5-phosphate(2-) <=> Acetaldehyde + Glyceraldehyde 3-phosphate  (cytosol)
   Genes: g.2662.peg.987

3. 2-dehydro-3-deoxy-D-gluconate-6-phosphate (EDA_R), EC 4.1.2.14
   2-Dehydro-3-deoxy-D-gluconate 6-phosphate <=> Glyceraldehyde 3-phosphate + Pyruvate  (cytosol)
   Genes: 632245.3.1832_1.peg or 632245.3.2279_1.peg

4. Transaldolase (TALA), EC 2.2.1.2
   Glyceraldehyde 3-phosphate + Sedoheptulose 7-phosphate <=> D-Erythrose 4-phosphate + D-Fructose 6-phosphate  (cytosol)
   Genes: 632245.3.1661_41.peg or 632245.3.1672_41.peg or 632245.3.259_41.peg or 632245.3.373_41.peg

5. Sedoheptulose 1,7-bisphosphate D-glyceraldehyde-3-phosphate-lyase (FBA3), EC 4.1.2.13
   Sedoheptulose 1,7-bisphosphate <=> Dihydroxyacetone phosphate + D-Erythrose 4-phosphate  (cytosol)
   Genes: g.2662.peg.1948

6. Transketolase (TKT2), EC 2.2.1.1
   D-Erythrose 4-phosphate + D-xylulose 5-phosphate(2-) <=> D-Fructose 6-phosphate + Glyceraldehyde 3-phosphate  (cytosol)
   Genes: 632245.3.1659_44.peg or 632245.3.1660_43.peg or 632245.3.1669_44.peg or 632245.3.1670_43.peg or 632245.3.258_42.peg or 632245.3.374_42.peg or 632245.3.700_44.peg or 632245.3.701_43.peg

7. Transketolase (TKT1), EC 2.2.1.1
   alpha-D-Ribose 5-phosphate + D-xylulose 5-phosphate(2-) <=> Glyceraldehyde 3-phosphate + Sedoheptulose 7-phosphate  (cytosol)
   Genes: 632245.3.1659_44.peg or 632245.3.1660_43.peg or 632245.3.1669_44.peg or 632245.3.1670_43.peg or 632245.3.258_42.peg or 632245.3.374_42.peg or 632245.3.700_44.peg or 632245.3.701_43.peg

8. ATPSedoheptulose 7-phosphate 1-phosphotransferase (PFK_3), EC 2.7.1.11
   ATP + Sedoheptulose 7-phosphate => ADP + proton + Sedoheptulose 1,7-bisphosphate  (cytosol)
   Genes: g.2662.peg.2804 or g.2662.peg.3165 or g.2662.peg.506

9. 2-Deoxy-D-Ribose 1-Phosphate 1, 5-Phosphomutase Ec:5.4.2.7 (r0570)
   2-Deoxy-D-ribose 1-phosphate <=> 2-deoxy-D-ribose 5-phosphate(2-)  (cytosol)
   Genes: g.2662.peg.282 or g.2662.peg.430

10. Phosphopentomutase (PPM), EC 5.4.2.-, 5.4.2.2, 5.4.2.7
   alpha-D-Ribose 1-phosphate <=> alpha-D-Ribose 5-phosphate  (cytosol)
   Genes: g.2662.peg.282 or g.2662.peg.430

11. Phosphoribosylpyrophosphate Synthetase (PRPPS), EC 2.7.6.1
   ATP + alpha-D-Ribose 5-phosphate <=> AMP + proton + 5-Phospho-alpha-D-ribose 1-diphosphate  (cytosol)
   Genes: g.2662.peg.3076 or g.2662.peg.1088

12. Ribose-5-Phosphate Isomerase (RPI), EC 5.3.1.6
   alpha-D-Ribose 5-phosphate <=> D-ribulose 5-phosphate(2-)  (cytosol)
   Genes: 632245.3.1215_40.peg or 632245.3.279_39.peg

13. Ribulose 5-Phosphate 3-Epimerase (RPE), EC 5.1.3.1
   D-ribulose 5-phosphate(2-) <=> D-xylulose 5-phosphate(2-)  (cytosol)
   Genes: g.2662.peg.2973 or g.2662.peg.780

14. D-Xylulose 5-phosphate D-glyceraldehyde-3-phosphate-lyase (XU5PG3PL), EC 4.1.2.22
   hydrogenphosphate + D-xylulose 5-phosphate(2-) => Acetyl phosphate + Glyceraldehyde 3-phosphate + Water  (cytosol)
   Genes: g.2662.peg.3094

15. Ribokinase (RBK), EC 2.7.1.15
   ATP + D-ribose => ADP + proton + alpha-D-Ribose 5-phosphate  (cytosol)
   Genes: g.2662.peg.2194

16. Xylulokinase (XYLK), EC 2.7.1.17
   ATP + D-xylulose => ADP + proton + D-xylulose 5-phosphate(2-)  (cytosol)
   Genes: g.2662.peg.1165

Genes: g.2662.peg.2194, g.2662.peg.987, 632245.3.1832_1.peg, 632245.3.2279_1.peg, g.2662.peg.1948, g.2662.peg.2804, g.2662.peg.3165, g.2662.peg.506, g.2662.peg.282, g.2662.peg.430, g.2662.peg.3076, g.2662.peg.1088, g.2662.peg.2973, g.2662.peg.780, 632245.3.1215_40.peg, 632245.3.279_39.peg, 632245.3.1661_41.peg, 632245.3.1672_41.peg, 632245.3.259_41.peg, 632245.3.373_41.peg, 632245.3.1659_44.peg, 632245.3.1660_43.peg, 632245.3.1669_44.peg, 632245.3.1670_43.peg, 632245.3.258_42.peg, 632245.3.374_42.peg, 632245.3.700_44.peg, 632245.3.701_43.peg, g.2662.peg.3094, g.2662.peg.1165